Model Exported from COBRA Toolbox (SergioPachonDotor/Methanosarcina-acetivorans-model): Glycolysis / Gluconeogenesis
Organism: Methanosarcina acetivorans C2A
13 reactions and 23 genes.
The model file names no subsystems; reactions are grouped by the subsystem or pathway that their identifiers have in BiGG, VMH, KEGG or MetaCyc, so a group may be only a fragment of its pathway.

reaction | equation | compartment | EC | gene rule | PMID
ALCD2y: alcohol dehydrogenase (ethanol, NADP) | Ethanol + Nicotinamide adenine dinucleotide phosphate ⇌ Acetaldehyde + H+ + Nicotinamide adenine dinucleotide phosphate - reduced | cytoplasm | 1.1.1.1, 1.1.1.184, 1.1.1.2 | MA_RS09910 or MA_RS02120 or MA_RS13700 | -
GLCP: glycogen phosphorylase | Glycogen + Phosphate → D-Glucose 1-phosphate | cytoplasm | - | - | -
ENO: enolase | D-Glycerate 2-phosphate ⇌ H2O + Phosphoenolpyruvate | cytoplasm | 4.2.1.11 | eno | -
PYK: pyruvate kinase | ADP + H+ + Phosphoenolpyruvate → ATP + Pyruvate | cytoplasm | 2.7.1.40 | pyk | -
PPS: phosphoenolpyruvate synthase | ATP + H2O + Pyruvate → AMP + 2 H+ + Phosphoenolpyruvate + Phosphate | cytoplasm | 2.7.9.2 | MA_RS12785 or ppsA or ppsA or MA_RS12785 or ppsA or ppsA or MA_RS12785 or ppsA or ppsA | -
FBA: fructose-bisphosphate aldolase | D-Fructose 1,6-bisphosphate ⇌ Dihydroxyacetone phosphate + Glyceraldehyde 3-phosphate | cytoplasm | 4.1.2.13 | MA_RS13900 or MA_RS20300 or MA_RS02300 or MA_RS23960 | -
TPI: triose-phosphate isomerase | Glyceraldehyde 3-phosphate ⇌ Dihydroxyacetone phosphate | cytoplasm | 5.3.1.1 | tpiA | -
GAPD: glyceraldehyde-3-phosphate dehydrogenase | Glyceraldehyde 3-phosphate + Nicotinamide adenine dinucleotide + Phosphate ⇌ 3-Phospho-D-glyceroyl phosphate + H+ + Nicotinamide adenine dinucleotide - reduced | cytoplasm | 1.2.1.12, 1.2.1.59 | MA_RS05325 or MA_RS17460 | -
ACYP: acylphosphatase | 3-Phospho-D-glyceroyl phosphate + H2O → 3-Phospho-D-glycerate + H+ + Phosphate | cytoplasm | 3.6.1.7 | MA_RS17570 | -
PGK: phosphoglycerate kinase | 3-Phospho-D-glycerate + ATP ⇌ 3-Phospho-D-glyceroyl phosphate + ADP | cytoplasm | 2.7.2.3 | MA_RS13920 or MA_RS18740 | -
PGM: phosphoglycerate mutase | D-Glycerate 2-phosphate ⇌ 3-Phospho-D-glycerate | cytoplasm | 5.4.2.1, 5.4.2.11, 5.4.2.12 | gpmI or gpmI or MA_RS00695 or MA_RS12455 or MA_RS17560 | -
FBP: fructose-bisphosphatase (f6p-forming) | D-Fructose 1,6-bisphosphate + H2O → D-Fructose 6-phosphate + Phosphate | cytoplasm | 3.1.3.11 | glpX | -
PGI: glucose-6-phosphate isomerase | D-Glucose 6-phosphate ⇌ D-Fructose 6-phosphate | cytoplasm | 5.3.1.9 | MA_RS04275 | -